Pathway: Citrate cycle (TCA cycle) - Vibrio cholerae O1 LMA3984-4
KEGG pathway vcl00020
Organism: Vibrio cholerae O1 LMA3984-4 (Prokaryotes > Bacteria > other Gammaproteobacteria > Vibrio)
Derived from the reference map by orthology, which does not show that the pathway is active here.
Only part of this genome's gene assignments is listed here.
Class: Metabolism > Carbohydrate metabolism

[Citrate cycle (TCA cycle, Krebs cycle) (module M00009, complete in this genome)]
(1) Acetyl-CoA + Oxaloacetate <=> Citrate. Citrate + CoA <=> Acetyl-CoA + H2O + Oxaloacetate (R00351, EC 2.3.3.1). Catalysed by citrate synthase: VCLMA_A1828.
(2) Citrate <=> Isocitrate. Citrate <=> cis-Aconitate + H2O (R01325, EC 4.2.1.3). Catalysed by aconitate hydratase 2 / 2-methylisocitrate dehydratase: VCLMA_A0525. Then: Isocitrate <=> cis-Aconitate + H2O (R01900, EC 4.2.1.3). Catalysed by aconitate hydratase 2 / 2-methylisocitrate dehydratase: VCLMA_A0525. Alternatively: Citrate <=> Isocitrate (R01324, EC 4.2.1.3). Catalysed by aconitate hydratase 2 / 2-methylisocitrate dehydratase: VCLMA_A0525.
(3) Isocitrate => 2-Oxoglutarate. Isocitrate + NADP+ <=> Oxalosuccinate + NADPH + H+ (R01899, EC 1.1.1.42). Catalysed by isocitrate dehydrogenase: VCLMA_A0995. Then: Oxalosuccinate <=> 2-Oxoglutarate + CO2 (R00268, EC 1.1.1.42). Catalysed by isocitrate dehydrogenase: VCLMA_A0995. Alternatively: Isocitrate + NADP+ <=> 2-Oxoglutarate + CO2 + NADPH + H+ (R00267, EC 1.1.1.42). Catalysed by isocitrate dehydrogenase: VCLMA_A0995.
(4) 2-Oxoglutarate + Enzyme N6-(lipoyl)lysine => [Dihydrolipoyllysine-residue succinyltransferase] S-succinyldihydrolipoyllysine. 2-Oxoglutarate + Thiamin diphosphate <=> 3-Carboxy-1-hydroxypropyl-ThPP + CO2 (R00621, EC 1.2.4.2). Catalysed by 2-oxoglutarate dehydrogenase E1 component: VCLMA_A1823. Then: 3-Carboxy-1-hydroxypropyl-ThPP + Enzyme N6-(lipoyl)lysine <=> [Dihydrolipoyllysine-residue succinyltransferase] S-succinyldihydrolipoyllysine + Thiamin diphosphate (R03316, EC 1.2.4.2). Catalysed by 2-oxoglutarate dehydrogenase E1 component: VCLMA_A1823. Alternatively: 2-Oxoglutarate + Enzyme N6-(lipoyl)lysine <=> [Dihydrolipoyllysine-residue succinyltransferase] S-succinyldihydrolipoyllysine + CO2 (R01700, EC 1.2.4.2). Catalysed by 2-oxoglutarate dehydrogenase E1 component: VCLMA_A1823.
(5) [Dihydrolipoyllysine-residue succinyltransferase] S-succinyldihydrolipoyllysine <=> Succinyl-CoA + Enzyme N6-(dihydrolipoyl)lysine. Succinyl-CoA + Enzyme N6-(dihydrolipoyl)lysine <=> CoA + [Dihydrolipoyllysine-residue succinyltransferase] S-succinyldihydrolipoyllysine (R02570, EC 2.3.1.61). Catalysed by 2-oxoglutarate dehydrogenase E2 component (dihydrolipoamide succinyltransferase): VCLMA_A1822.
(6) Enzyme N6-(dihydrolipoyl)lysine <=> Enzyme N6-(lipoyl)lysine. Enzyme N6-(dihydrolipoyl)lysine + NAD+ <=> Enzyme N6-(lipoyl)lysine + NADH + H+ (R07618, EC 1.8.1.4). Catalysed by dihydrolipoyl dehydrogenase: VCLMA_A2116, VCLMA_A2333.
(7) Succinyl-CoA <=> Succinate. ATP + Succinate + CoA <=> ADP + Orthophosphate + Succinyl-CoA (R00405, EC 6.2.1.5). Catalysed by succinyl-CoA synthetase alpha subunit: VCLMA_A1820; succinyl-CoA synthetase beta subunit: VCLMA_A1821.
(8) Succinate <=> Fumarate. Quinone + Succinate <=> Hydroquinone + Fumarate (R02164, EC 1.3.5.1). Catalysed by succinate dehydrogenase flavoprotein subunit: VCLMA_A1825; succinate dehydrogenase iron-sulfur subunit: VCLMA_A1824; succinate dehydrogenase cytochrome b subunit: VCLMA_A1827; succinate dehydrogenase membrane anchor subunit: VCLMA_A1826; succinate dehydrogenase flavoprotein subunit: VCLMA_A2347; succinate dehydrogenase iron-sulfur subunit: VCLMA_A2348; succinate dehydrogenase subunit C: VCLMA_A2349; succinate dehydrogenase subunit D: VCLMA_A2350.
(9) Fumarate <=> (S)-Malate. (S)-Malate <=> Fumarate + H2O (R01082, EC 4.2.1.2). Catalysed by fumarate hydratase, class I: VCLMA_A1146; fumarate hydratase, class II: VCLMA_A1365.
(10) (S)-Malate <=> Oxaloacetate. (S)-Malate + NAD+ <=> Oxaloacetate + NADH + H+ (R00342, EC 1.1.1.37). Catalysed by malate dehydrogenase: VCLMA_A0390.

[Pyruvate oxidation, pyruvate => acetyl-CoA (module M00307, complete in this genome)]
(1) Pyruvate + Thiamin diphosphate => 2-(alpha-Hydroxyethyl)thiamine diphosphate. Pyruvate + Thiamin diphosphate <=> 2-(alpha-Hydroxyethyl)thiamine diphosphate + CO2 (R00014, EC 1.2.4.1). Catalysed by pyruvate dehydrogenase E1 component: VCLMA_A2118.
(2) 2-(alpha-Hydroxyethyl)thiamine diphosphate + Enzyme N6-(lipoyl)lysine <=> [Dihydrolipoyllysine-residue acetyltransferase] S-acetyldihydrolipoyllysine + Thiamin diphosphate (R03270, EC 1.2.4.1). Catalysed by pyruvate dehydrogenase E1 component: VCLMA_A2118.
(3) [Dihydrolipoyllysine-residue acetyltransferase] S-acetyldihydrolipoyllysine <=> Acetyl-CoA + Enzyme N6-(dihydrolipoyl)lysine. Reaction R02569.
  Alternative to steps 1-3: Pyruvate => Acetyl-CoA. Pyruvate + CoA + NAD+ <=> Acetyl-CoA + CO2 + NADH + H+ (R00209, EC 1.2.1.104). Catalysed by pyruvate dehydrogenase E1 component: VCLMA_A2118; dihydrolipoyl dehydrogenase: VCLMA_A2116, VCLMA_A2333. Alternatively: 2 Reduced ferredoxin + Acetyl-CoA + CO2 + 2 H+ <=> 2 Oxidized ferredoxin + Pyruvate + CoA (R01196, EC 1.2.7.1). Catalysed by pyruvate-ferredoxin/flavodoxin oxidoreductase: VCLMA_B0327. Alternatively: Pyruvate + CoA + Oxidized flavodoxin <=> Acetyl-CoA + CO2 + Reduced flavodoxin (R10866, EC 1.2.8.1). Catalysed by pyruvate-ferredoxin/flavodoxin oxidoreductase: VCLMA_B0327.
(4) Enzyme N6-(dihydrolipoyl)lysine <=> Enzyme N6-(lipoyl)lysine. Reaction R07618 (VCLMA_A2116, VCLMA_A2333), as in step 6 of module M00009.

[Further reactions]
  Oxaloacetate => Phosphoenolpyruvate. ATP + Oxaloacetate <=> ADP + Phosphoenolpyruvate + CO2 (R00341, EC 4.1.1.49). Catalysed by phosphoenolpyruvate carboxykinase (ATP): VCLMA_A2427.

[Modules complete in this genome]
  Citrate cycle, first carbon oxidation, oxaloacetate => 2-oxoglutarate (M00010)
  Citrate cycle, second carbon oxidation, 2-oxoglutarate => oxaloacetate (M00011)
  Gluconeogenesis, oxaloacetate => fructose-6P (M00003)
  Citrate cycle (TCA cycle, Krebs cycle) (M00009)
  Pyruvate oxidation, pyruvate => acetyl-CoA (M00307)
